model_modified (SysBioChalmers/EnzymeConstrained_humanModels): Fatty acid oxidation (part 3 of 3)
Organism: Homo sapiens
549 reactions and 74 genes.

reaction | equation | compartment | EC | gene rule | PMID
3-Hydroxyacyl Coenzyme A Dehydrogenase | NAD+ + (3S)-3-hydroxy-cis,cis-palmito-7,10-dienoyl-CoA <-> H+ + NADH + 3-oxo-cis,cis-7,10-hexadecadienoyl-CoA | cytosol | 1.1.1.35 | - | 10407780, 7775433
3-Hydroxyacyl Coenzyme A Dehydrogenase | NAD+ + 3(S)-hydroxy-(5Z,8Z)-tetradecadienoyl-CoA <-> H+ + NADH + 3-oxo-cis,cis-5,8-tetradecadienoyl-CoA | cytosol | 1.1.1.35 | - | 11451959
3-Hydroxyacyl Coenzyme A Dehydrogenase | NAD+ + (3S)-3-hydroxydodec-cis-6-enoyl-CoA <-> H+ + NADH + 3-oxolaur-6-cis-enoyl-CoA | cytosol | 1.1.1.35 | - | 11451959
Dodecenoyl Coenzyme A Isomerase | cis,cis-3,6-dodecadienoyl-CoA -> trans,cis-lauro-2,6-dienoyl-CoA | mitochondria | 5.3.3.8 | EHHADH or ECI1 or ECI2 | 10407780 Closed in the default model.
Dodecenoyl Coenzyme A Isomerase | cis,cis-3,6-dodecadienoyl-CoA <-> trans,cis-lauro-2,6-dienoyl-CoA | peroxisome | 5.3.3.8 | EHHADH or ECI2 | 10407780
3-Hydroxyacyl Coenzyme A Dehydrogenase | NAD+ + (S)-3-hydroxypalmitoleoyl-CoA <-> H+ + NADH + 3-oxopalmitoleoyl-CoA | cytosol | 1.1.1.35 | - | 11427448, 7923814, 8319713, 9920399
3-Hydroxyacyl Coenzyme A Dehydrogenase | NAD+ + cis-(3S)-hydroxytetradec-7-enoyl-CoA <-> H+ + NADH + 3-oxomyrist-7-enoyl-CoA | cytosol | 1.1.1.35 | - | 11427448, 7923814, 8319713, 9920399
3-Hydroxyacyl Coenzyme A Dehydrogenase | NAD+ + 3(S)-3-Hydroxydodecen-(5Z)-Oyl Coenzyme A <-> H+ + NADH + 3-Oxolaur-Cis-5-Enoyl Coenzyme A | cytosol | 1.1.1.35 | - | 11427448
Long-Chain-Fatty-Acid- Coenzyme A Ligase | ATP + CoA + palmitolate -> AMP + palmitoleoyl-CoA + PPi | mitochondria | 6.2.1.3 | ACSL4 or ACSL3 or ACSL1 or ACSL6 or ACSL5 | 10479480, 9784915
Long-Chain-Fatty-Acid- Coenzyme A Ligase | ATP + CoA + palmitolate -> AMP + palmitoleoyl-CoA + PPi | peroxisome | 6.2.1.3 | ACSL4 or ACSL3 or SLC27A2 or ACSL1 or ACSL6 or ACSL5 | 10479480, 9784915
RE2913X | FAD + palmitoleoyl-CoA <-> FADH2 + trans,cis-hexadeca-2,9-dienoyl-CoA | peroxisome | 1.3.99.3 | ACOX3 or ACOX1 | 1047780, 11135616, 8973539
RE2914X | (7Z)-tetradecenoyl-CoA + FAD <-> FADH2 + trans,cis-myristo-2,7-dienoyl-CoA | peroxisome | 1.3.99.3 | ACOX3 or ACOX1 | 1047780, 11135616, 8973539
RE2915M | FADH2 + Trans,Cis-Dodeca-2,5-Dienoyl Coenzyme A <-> (5Z)-dodecenoyl-CoA + FAD | mitochondria | 1.3.99.3 | ACADL or ACADM or ACOX1 or ACADSB | 1047780, 11135616, 8973539
RE2915X | FADH2 + Trans,Cis-Dodeca-2,5-Dienoyl Coenzyme A <-> (5Z)-dodecenoyl-CoA + FAD | peroxisome | 1.3.99.3 | ACOX3 or ACOX1 | 1047780, 11135616, 8973539
Enoyl Coenzyme A Hydratase | H2O + Trans,Cis-Dodeca-2,5-Dienoyl Coenzyme A <-> 3(S)-3-Hydroxydodecen-(5Z)-Oyl Coenzyme A | mitochondria | 4.2.1.17 | HADHA or EHHADH or ECHS1 or HADHB | 10407780, 7923814, 9568246, 9920399
3-Hydroxyacyl Coenzyme A Dehydrogenase | NAD+ + 3(S)-3-Hydroxydodecen-(5Z)-Oyl Coenzyme A <-> H+ + NADH + 3-Oxolaur-Cis-5-Enoyl Coenzyme A | mitochondria | 1.1.1.35 | HSD17B10 or HADHA or EHHADH or HSD17B4 or HADHB or HADH | 11427448
Enoyl Coenzyme A Hydratase | H2O + Trans,Cis-Dodeca-2,5-Dienoyl Coenzyme A <-> 3(S)-3-Hydroxydodecen-(5Z)-Oyl Coenzyme A | peroxisome | 4.2.1.17 | EHHADH | 10407780, 7923814, 9568246, 9920399
3-Hydroxyacyl Coenzyme A Dehydrogenase | NAD+ + 3(S)-3-Hydroxydodecen-(5Z)-Oyl Coenzyme A <-> H+ + NADH + 3-Oxolaur-Cis-5-Enoyl Coenzyme A | peroxisome | 1.1.1.35 | EHHADH or HSD17B4 | 11427448
Acyl Coenzyme A Oxidase | cis,cis-myristo-5,8-dienoyl-CoA + O2 -> H2O2 + trans-2-cis,cis-5,8-tetradecatrienoyl-CoA | mitochondria | 1.3.3.6 | ACOX1 | 10407780, 7775433
Dodecenoyl Coenzyme A Isomerase | trans-2-cis,cis-5,8-tetradecatrienoyl-CoA <-> (3E,5Z,8Z)-Tetradecatrienoyl Coenzyme A | mitochondria | 5.3.3.8 | EHHADH or ECI1 or ECI2 | 10407780, 7775433
RE3000M | (3E,5Z,8Z)-Tetradecatrienoyl Coenzyme A <-> Trans-2-Cis,Cis-4,8-Tetradecatrienoyl Coenzyme A | mitochondria | 2.3.1.16 | ECH1 or ENSG00000282853 | 10407780, 7775433
2,4-Dienoyl Coenzyme A Reductase (NADPH) | H+ + NADPH + Trans-2-Cis,Cis-4,8-Tetradecatrienoyl Coenzyme A <-> NADP+ + Trans-3-Cis-8-Tetradecadienoyl Coenzyme A | mitochondria | 1.3.1.34 | DECR1 | 10407780, 7775433
Dodecenoyl Coenzyme A Isomerase | Trans-2-Cis-8-Tetradecadienoyl Coenzyme A <-> Trans-3-Cis-8-Tetradecadienoyl Coenzyme A | mitochondria | 5.3.3.8 | EHHADH or ECI1 or ECI2 | 10407780, 7775433
Enoyl Coenzyme A Hydratase | H2O + Trans-2-Cis-8-Tetradecadienoyl Coenzyme A <-> (3S)-3-Hydroxy-Cis-8-Tetradecenoyl Coenzyme A | mitochondria | 4.2.1.17 | HADHA or EHHADH or ECHS1 or HADHB | 10407780, 7775433
3-Hydroxyacyl Coenzyme A Dehydrogenase | NAD+ + (3S)-3-Hydroxy-Cis-8-Tetradecenoyl Coenzyme A <-> H+ + NADH + 3-Oxo-Cis-8-Tetradecenoyl Coenzyme A | mitochondria | 1.1.1.35 | HSD17B10 or EHHADH or HSD17B4 or HADH | 10407780, 7775433
Phytanate- Coenzyme A Ligase | ATP + CoA + phytanic acid <-> AMP + PPi + 3(S)-Phytanoyl Coenzyme A | cytosol | 6.2.1.24 | - | 11356164
Phytanate- Coenzyme A Ligase | ATP + CoA + phytanic acid <-> AMP + PPi + 3(S)-Phytanoyl Coenzyme A | peroxisome | 6.2.1.24 | SLC27A2 | 11356164
Phytanoyl Coenzyme A Dioxygenase | AKG + O2 + 3(S)-Phytanoyl Coenzyme A -> CO2 + succinate + 3(S)-2-Hydroxyphytanoyl Coenzyme A | peroxisome | 1.14.11.18 | PHYH | 8954107
RE3072X | 3(S)-2-Hydroxyphytanoyl Coenzyme A <-> 2(S)-pristanal + formyl-CoA | peroxisome | 1.2.1.3 | HACL1 | 10468558
Long-Chain-Aldehyde Dehydrogenase | 2(S)-pristanal + H2O + NAD+ <-> 2 H+ + NADH + pristanic acid | peroxisome | 1.2.1.48 | - | 11356164, 9662422
Long-Chain-Fatty-Acid- Coenzyme A Ligase | ATP + CoA + pristanic acid <-> (2S)-pristanoyl-CoA + AMP + PPi | peroxisome | 6.2.1.3 | ACSL4 or ACSL3 or SLC27A2 or ACSL1 or ACSL6 or ACSL5 | 11060359, 11356164
Fatty Acid Activation (C15), Peroxisomal | ATP + CoA + pristanic acid -> AMP + PPi + Pristanoyl Coenzyme A | peroxisome | - | SLC27A2 | 11591435, 10198260
Peroxisomal Lumped Long Chain Fatty Acid Oxidation | 3 CoA + 3 H2O + 3 NAD+ + 2 O2 + Pristanoyl Coenzyme A -> acetyl-CoA + 3 H+ + 2 H2O2 + 3 NADH + 2 propanoyl-CoA + 4,8 Dimethylnonanoyl Coenzyme A | peroxisome | 3.1.4.17 | ACAA1 and ACOX3 and EHHADH and HSD17B4 | 11591435, 12814641, 15599942, 1679347, 7487879, 8188243
Carnitine Dimethyl Nonanoyl Transferase, Revsible, Peroxisomal | L-carnitine + 4,8 Dimethylnonanoyl Coenzyme A <-> CoA + 4,8-dimethylnonanoylcarnitine | peroxisome | 2.3.1.7 | CROT or CRAT | 15464416, 7829107
Peroxisomal Acyl Coenzyme A Thioesterase | H2O + Pristanoyl Coenzyme A -> CoA + H+ + pristanic acid | peroxisome | - | ACOT2 | 10944470
Fatty Acid Beta Oxidation (C15Br->C13Br), Peroxisomal | CoA + H2O + NAD+ + O2 + Pristanoyl Coenzyme A -> 4,8,12-trimethyltridecanoyl-CoA + H+ + H2O2 + NADH + propanoyl-CoA | peroxisome | - | ACAA1 and ACOX3 and EHHADH and HSD17B4 | 11591435
Fatty Acid Beta Oxidation (C13Br->C11Br), Peroxisomal | 4,8,12-trimethyltridecanoyl-CoA + CoA + H2O + NAD+ + O2 -> acetyl-CoA + H+ + H2O2 + NADH + 2,6,10-Trimethyl Undecanoyl Coenzyme A | peroxisome | - | ACAA1 and ACOX3 and EHHADH and HSD17B4 | 11591435
Fatty Acid Beta Oxidation (C11Br->C9Br), Peroxisomal | CoA + H+ + H2O + NAD+ + O2 + 2,6,10-Trimethyl Undecanoyl Coenzyme A -> H2O2 + NADH + propanoyl-CoA + 4,8 Dimethylnonanoyl Coenzyme A | peroxisome | - | ACAA1 and ACOX3 and EHHADH and HSD17B4 | 11591435
RE3104 | H+ + NADPH + trans-2-cis,cis,cis-8,11,14-eicosatetraenoyl-CoA <-> dihomo-gamma-linolenoyl-CoA + NADP+ | endoplasmic reticulum | 3.3.2.9 | ELOVL1 | 10970790
RE3165R | dihomo-gamma-linolenoyl-CoA + H+ + malonyl-CoA -> CO2 + CoA + 3-oxo-docosa-cis,cis,cis-10,13,16-trienoyl-CoA | endoplasmic reticulum | - | ELOVL5 or ELOVL1 or ELOVL6 or ELOVL2 | 10970790
RE3166R | H+ + NADPH + 3-oxo-docosa-cis,cis,cis-10,13,16-trienoyl-CoA <-> NADP+ + 3(S)-hydroxy-10,13,16-all-cis-docosatrienoyl-CoA | endoplasmic reticulum | 6.2.1.3 | ELOVL1 | 10970790
RE3167R | 3(S)-hydroxy-10,13,16-all-cis-docosatrienoyl-CoA <-> H2O + trans,cis,cis,cis-2,10,13,16-docosatetraenoyl-CoA | endoplasmic reticulum | 1.3.1.70 | ELOVL1 | 10970790
RE3168R | H+ + NADPH + trans,cis,cis,cis-2,10,13,16-docosatetraenoyl-CoA <-> 10,13,16-docosatrienoyl-CoA + NADP+ | endoplasmic reticulum | 2.3.1.16 | ELOVL1 | 10970790
RE3110R | (6Z,9Z,12Z,15Z)-octadecatetraenoyl-CoA + H+ + malonyl-CoA -> CO2 + CoA + 3-keto-eicosa-8,11,14,17-all-cis-tetraenoyl-CoA | endoplasmic reticulum | 3.3.2.9 | ELOVL5 or ELOVL1 or ELOVL6 or ELOVL2 | 10970790
RE3112R | H+ + NADPH + 3-keto-eicosa-8,11,14,17-all-cis-tetraenoyl-CoA <-> NADP+ + 3(S)-hydroxy-all-cis-8,11,14,17-eicosatetraenoyl-CoA | endoplasmic reticulum | 3.1.3.59 | ELOVL1 | 10970790
RE3113R | 3(S)-hydroxy-all-cis-8,11,14,17-eicosatetraenoyl-CoA <-> H2O + eicosa-(2E,8Z,11Z,14Z,17Z)-pentaenoyl-CoA | endoplasmic reticulum | - | ELOVL1 | 10970790
RE3106R | H+ + NADPH + eicosa-(2E,8Z,11Z,14Z,17Z)-pentaenoyl-CoA <-> (8Z,11Z,14Z,17Z)-eicosatetraenoyl-CoA + NADP+ | endoplasmic reticulum | - | ELOVL1 | 10970790
RE3170R | (8Z,11Z,14Z,17Z)-eicosatetraenoyl-CoA + H+ + malonyl-CoA -> CO2 + CoA + 3-oxo-docosa-10,13,16,19-all-cis-tetraenoyl-CoA | endoplasmic reticulum | - | ELOVL5 or ELOVL1 or ELOVL6 or ELOVL2 | 10970790
RE3171R | H+ + NADPH + 3-oxo-docosa-10,13,16,19-all-cis-tetraenoyl-CoA <-> NADP+ + 3(S)-hydroxy-docosa-10,13,16,19-all-cis-tetraenoyl-CoA | endoplasmic reticulum | 6.2.1.3 | ELOVL1 | 10970790
RE3172R | 3(S)-hydroxy-docosa-10,13,16,19-all-cis-tetraenoyl-CoA <-> H2O + trans,cis,cis,cis,cis-2,10,13,16,19-docosapentaenoyl-CoA | endoplasmic reticulum | - | ELOVL1 | 10970790
RE3169R | H+ + NADPH + trans,cis,cis,cis,cis-2,10,13,16,19-docosapentaenoyl-CoA <-> 10,13,16,19-docosatetraenoyl-CoA + NADP+ | endoplasmic reticulum | 1.1.1.35 | ELOVL1 | 10970790
RE3174R | 10,13,16,19-docosatetraenoyl-CoA + H+ + malonyl-CoA -> CO2 + CoA + 3-oxo-tetracosa-12,15,18,21-all-cis-tetraenoyl-CoA | endoplasmic reticulum | - | ELOVL5 or ELOVL1 or ELOVL6 or ELOVL2 | 10970790
RE3175R | H+ + NADPH + 3-oxo-tetracosa-12,15,18,21-all-cis-tetraenoyl-CoA <-> NADP+ + 3(S)-hydroxy-tetracosa-12,15,18,21-all-cis-tetraenoyl-CoA | endoplasmic reticulum | - | ELOVL1 | 10970790
RE3154 | H+ + NADPH + 3-oxo-tetracosa-9,12,15,18-all-cis-tetraenoyl-CoA <-> NADP+ + 3(S)-hydroxy-tetracosa-12,15,18,21-all-cis-tetraenoyl-CoA | endoplasmic reticulum | 6.2.1.3 | ELOVL1 | 10970790
RE3155 | 3(S)-hydroxy-tetracosa-12,15,18,21-all-cis-tetraenoyl-CoA <-> H2O + 2-trans-9,12,15,18-all-cis-tetracosapentaenoyl-CoA | endoplasmic reticulum | - | ELOVL1 | 10970790
RE3150 | H+ + NADPH + 2-trans-9,12,15,18-all-cis-tetracosapentaenoyl-CoA <-> NADP+ + Tetracosa-9,12,15,18-All-Cis-Tetraenoyl Coenzyme A | endoplasmic reticulum | - | ELOVL1 | 10970790
RE3176 | 3(S)-hydroxy-tetracosa-12,15,18,21-all-cis-tetraenoyl-CoA <-> H2O + trans,cis,cis,cis,cis-2,12,15,18,21-tetracosapentaenoyl-CoA | endoplasmic reticulum | - | ELOVL1 | 10970790
RE3173 | H+ + NADPH + trans,cis,cis,cis,cis-2,12,15,18,21-tetracosapentaenoyl-CoA <-> 12,15,18,21-tetracosatetraenoyl-CoA + NADP+ | endoplasmic reticulum | - | ELOVL1 | 10970790
RE3120R | (5Z,8Z,11Z,14Z,17Z)-eicosapentaenoyl-CoA + H+ + malonyl-CoA -> CO2 + CoA + 3-oxo-docosa-7,10,13,16,19-all-cis-pentaenoyl-CoA | endoplasmic reticulum | 1.2.1.48 | ELOVL5 or ELOVL1 or ELOVL6 or ELOVL2 | 10970790
RE3121R | H+ + NADPH + 3-oxo-docosa-7,10,13,16,19-all-cis-pentaenoyl-CoA <-> NADP+ + 3(S)-hydroxy-docosa-7,10,13,16,19-all-cis-pentaenoyl-CoA | endoplasmic reticulum | 6.2.1.24 | ELOVL1 | 10970790
RE3122R | 3(S)-hydroxy-docosa-7,10,13,16,19-all-cis-pentaenoyl-CoA <-> H2O + 2-trans-7,10,13,16,19-all-cis-docosahexaenoyl-CoA | endoplasmic reticulum | 1.2.1.48 | ELOVL1 | 10970790
RE3119R | H+ + NADPH + 2-trans-7,10,13,16,19-all-cis-docosahexaenoyl-CoA <-> (7Z,10Z,13Z,16Z,19Z)-docosapentaenoyl-CoA + NADP+ | endoplasmic reticulum | 1.14.11.18 | ELOVL1 | 10970790
RE3124R | (7Z,10Z,13Z,16Z,19Z)-docosapentaenoyl-CoA + H+ + malonyl-CoA -> CO2 + CoA + 3-oxo-all-cis-6,9,12,15,18-tetracosapentaenoyl-CoA | endoplasmic reticulum | 1.1.1.35 | ELOVL5 or ELOVL1 or ELOVL6 or ELOVL2 | 10970790
RE3125R | H+ + NADPH + 3-oxo-all-cis-6,9,12,15,18-tetracosapentaenoyl-CoA <-> NADP+ + 3(S)-hydroxy-tetracosa-9,12,15,18,21-all-cis-pentaenoyl-CoA | endoplasmic reticulum | 1.3.3.6 | ELOVL1 | 10970790
RE3126R | 3(S)-hydroxy-tetracosa-9,12,15,18,21-all-cis-pentaenoyl-CoA <-> H2O + 2-trans-9,12,15,18,21-all-cis-tetracosahexaenoyl-CoA | endoplasmic reticulum | 4.2.1.17 | ELOVL1 | 10970790
RE3123R | H+ + NADPH + 2-trans-9,12,15,18,21-all-cis-tetracosahexaenoyl-CoA <-> NADP+ + Tetracosa-9,12,15,18,21-All-Cis-Pentaenoyl Coenzyme A | endoplasmic reticulum | - | ELOVL1 | 10970790
RE3147C | (4Z,7Z,10Z,13Z,16Z,19Z)-docosahexaenoyl-CoA + 3 H+ + NADPH <-> (7Z,10Z,13Z,16Z)-docosatetraenoyl-CoA + NADP+ | cytosol | - | - | 10970790
RE3148C | (7Z,10Z,13Z,16Z)-docosatetraenoyl-CoA + malonyl-CoA -> 3-oxo-tetracosa-9,12,15,18,21-all-cis-pentaenoyl-CoA + CO2 + CoA + H+ | cytosol | - | ELOVL5 or ELOVL4 or ELOVL6 or ELOVL2 | 10970790
RE3147R | (4Z,7Z,10Z,13Z,16Z,19Z)-docosahexaenoyl-CoA + 3 H+ + NADPH <-> (7Z,10Z,13Z,16Z)-docosatetraenoyl-CoA + NADP+ | endoplasmic reticulum | - | ELOVL1 | 10970790
RE3148R | (7Z,10Z,13Z,16Z)-docosatetraenoyl-CoA + malonyl-CoA -> CO2 + CoA + H+ + 3-oxo-all-cis-6,9,12,15,18-tetracosapentaenoyl-CoA | endoplasmic reticulum | 1.1.1.50 | ELOVL5 or ELOVL1 or ELOVL6 or ELOVL2 | 10970790
RE3150 | 2-trans-9,12,15,18-all-cis-tetracosapentaenoyl-CoA + H+ + NADPH <-> NADP+ + Tetracosa-9,12,15,18-All-Cis-Tetraenoyl Coenzyme A | cytosol | - | - | 10970790
RE3151R | arachidonyl-CoA + H+ + malonyl-CoA -> CO2 + CoA + 3-oxo-docosa-7,10,13,16-all-cis-tetraenoyl-CoA | endoplasmic reticulum | 1.1.1.145 | ELOVL5 or ELOVL1 or ELOVL6 or ELOVL2 | 10970790
RE3152R | H+ + NADPH + 3-oxo-docosa-7,10,13,16-all-cis-tetraenoyl-CoA <-> NADP+ + 3(S)-hydroxy-docosa-7,10,13,16-all-cis-tetraenoyl-CoA | endoplasmic reticulum | - | ELOVL1 | 10970790
RE3153R | 3(S)-hydroxy-docosa-7,10,13,16-all-cis-tetraenoyl-CoA <-> H2O + (2E,7Z,10Z,13Z,16Z)-docosapentaenoyl-CoA | endoplasmic reticulum | - | ELOVL1 | 10970790
RE3161R | H+ + linoleoyl-CoA + malonyl-CoA -> CO2 + CoA + 3-oxoeicosa-cis,cis-11,14-dienoyl-CoA | endoplasmic reticulum | - | ELOVL5 or ELOVL1 or ELOVL6 or ELOVL2 | 10970790
RE3162R | H+ + NADPH + 3-oxoeicosa-cis,cis-11,14-dienoyl-CoA <-> NADP+ + (3S)-hydroxy-eicosa-cis,cis-11,14-dienoyl-CoA | endoplasmic reticulum | - | ELOVL1 | 10970790
RE3163R | (3S)-hydroxy-eicosa-cis,cis-11,14-dienoyl-CoA <-> H2O + trans,cis,cis-2,11,14-eicosatrienoyl-CoA | endoplasmic reticulum | - | ELOVL1 | 10970790
RE3164R | H+ + NADPH + trans,cis,cis-2,11,14-eicosatrienoyl-CoA <-> (11Z,14Z)-eicosadienoyl-CoA + NADP+ | endoplasmic reticulum | - | ELOVL1 | 10970790
Enoyl Coenzyme A Hydratase | 3alpha,7alpha,12alpha-trihydroxy-5beta-cholest-24-enoyl-CoA + H2O <-> 24(R),25(R)-Varanoyl Coenzyme A | mitochondria | 4.2.1.17 | HADHA or EHHADH or ECHS1 or HADHB | 10709654
3-Hydroxyacyl Coenzyme A Dehydrogenase | NAD+ + 24(R),25(R)-Varanoyl Coenzyme A <-> H+ + NADH + 24-Oxo-25(R)-Trihydroxycoprostanoyl Coenzyme A | mitochondria | 1.1.1.35 | HSD17B10 or EHHADH or HSD17B4 or HADH | 10709654
Enoyl Coenzyme A Hydratase | 3alpha,7alpha,12alpha-trihydroxy-5beta-cholest-24-enoyl-CoA + H2O <-> 24(R),25(R)-Varanoyl Coenzyme A | peroxisome | 4.2.1.17 | EHHADH | 10709654
3-Hydroxyacyl Coenzyme A Dehydrogenase | NAD+ + 24(R),25(R)-Varanoyl Coenzyme A <-> H+ + NADH + 24-Oxo-25(R)-Trihydroxycoprostanoyl Coenzyme A | peroxisome | 1.1.1.35 | EHHADH or HSD17B4 | 10709654
3-Hydroxyacyl Coenzyme A Dehydrogenase | NAD+ + 24(R),25(R)-Varanoyl Coenzyme A <-> H+ + NADH + 24-Oxo-25(R)-Trihydroxycoprostanoyl Coenzyme A | cytosol | 1.1.1.35 | - | 10709654
Acyl Coenzyme A Oxidase | O2 + Cis-6-Dodecenoyl Coenzyme A -> H2O2 + trans,cis-lauro-2,6-dienoyl-CoA | peroxisome | 1.3.3.6 | ACOX3 or ACOX1 or ACOX2 | 11356164, 7775433
3-Hydroxyacyl Coenzyme A Dehydrogenase | H+ + NADPH + 2-trans-4-cis-decadienoyl-CoA <-> NADP+ + trans-3-decenoyl-CoA | cytosol | 1.1.1.35 | HSD17B10 | 11356164, 7775433
Transport of 2-Methylcrotonoyl Coenzyme A into Cytosol | tiglyl-CoA [mitochondria] <-> tiglyl-CoA [cytosol] | several | - | DBI | 20511713, 11859412, 16908521, 8001684
Transport of (R)-3-Hydroxybutanoyl Coenzyme A into Cytosol | (R)-3-hydroxybutanoyl-CoA [mitochondria] <-> (R)-3-hydroxybutanoyl-CoA [cytosol] | several | - | DBI | 20511713, 11859412, 16908521, 8001684
Transport of Butyryl Carnitine into the Extra Cellular Space | O-butanoylcarnitine [cytosol] -> O-butanoylcarnitine [extracellular] | several | 1.1.1.62 | - | -
Transport of Octanoyl Carnitine into the Extra Cellular Space | L-octanoylcarnitine [cytosol] -> L-octanoylcarnitine [extracellular] | several | - | - | -
Transport of Decanoate (N-C10:0) into the E.R. by Diffusion | decanoic acid [cytosol] <-> decanoic acid [endoplasmic reticulum] | several | - | - | -
Fatty Acid Omega Oxidation (Mc10->W-Ohmc10), Endoplasmatic Reticulum | H+ + NADPH + O2 + decanoic acid -> H2O + NADP+ + W-Hydroxydecanoicacid | endoplasmic reticulum | - | CYP4F2 and CYP4F3 | -
Transport of W-Hydroxydecanoic Acid by Diffusion | W-Hydroxydecanoicacid [endoplasmic reticulum] <-> W-Hydroxydecanoicacid [cytosol] | several | - | - | 10331655, 11478366
Fatty Acid Omega Oxidation (W-Ohmc10->Dc10) | H2O + 2 NAD+ + W-Hydroxydecanoicacid -> 3 H+ + 2 NADH + Sebacicacid | cytosol | - | ALDH3A2 and ADH5 | -
Absorption Or Uptake of 13-Docosenoic Acid into Cells | ATP [cytosol] + cis-erucic acid [extracellular] + CoA [cytosol] -> AMP [cytosol] + PPi [cytosol] + 13-Docosenoyl Coenzyme A [cytosol] | several | - | SLC27A5 or SLC27A6 or SLC27A1 or SLC27A2 or SLC27A3 or SLC27A4 or ENSG00000263163 | 16868315, 17901542, 17495600
Transport of Docosanoic Acid by Diffusion | behenic acid [cytosol] <-> behenic acid [endoplasmic reticulum] | several | - | - | 10331655, 11478365
Fatty Acid Omega Oxidation by Hydroxylases (C22->C22Dc), Endoplasmatic Reticulum | behenic acid + 2 H+ + 3 NADPH + 3 O2 -> 4 H2O + 3 NADP+ + Docosanedioicacid | endoplasmic reticulum | - | CYP4F2 and CYP4F3 | 15716582, 19783438
Transport of Docosanedioic Acid by Diffusion | Docosanedioicacid [endoplasmic reticulum] <-> Docosanedioicacid [cytosol] | several | - | - | 10331655, 11478366
Excretion of Docosanedioic Acid | Docosanedioicacid [cytosol] <-> Docosanedioicacid [extracellular] | several | - | - | 15716582
Fatty Acid Omega Oxidation (C22->W-Ohc22), Endoplasmatic Reticulum | behenic acid + NADPH + O2 -> H2O + NADP+ + W-Hydroxydocosanoicacid | endoplasmic reticulum | - | CYP4F2 and CYP4F3 | 15716582, 19783438
Transport of W-Hydroxydocosanoic Acid by Diffusion | W-Hydroxydocosanoicacid [endoplasmic reticulum] <-> W-Hydroxydocosanoicacid [cytosol] | several | - | - | 10331655, 11478366
Fatty Acid Omega Oxidation (W-Ohc22->C22Dc) | H2O + 2 NAD+ + W-Hydroxydocosanoicacid -> 2 H+ + 2 NADH + Docosanedioicacid | cytosol | - | ALDH3A2 and ADH5 | 15716582
Fatty Acid Beta Oxidation (C10:1->C8:0), Peroxisomal | (2E)-decenoyl-CoA + CoA + H2O + NAD+ -> acetyl-CoA + H+ + NADH + octanoyl-CoA | peroxisome | - | ACAA1 and EHHADH and HSD17B4 | 20558530
Fatty Acid Beta Xoidation (C12:1->C10), Peroxisomal | (2E)-dodecenoyl-CoA + CoA + H2O + NAD+ -> acetyl-CoA + decanoyl-CoA + H+ + NADH | peroxisome | - | ACAA1 and EHHADH and HSD17B4 | 10709653, 11296696, 11330072, 16766224
Fatty Acid Alpha Oxidation (2-Hydroxyphytanoyl Coenzyme A) (NADP), Peroxisomal | 2-hydroxyphytanoyl-CoA + H2O + NADP+ -> formyl-CoA + 2 H+ + NADPH + pristanic acid | peroxisome | - | ALDH3A2 and HACL1 | 11356164, 8144536
Fatty Acid Alpha Oxidation (2-Hydroxyphytanoyl Coenzyme A) (NAD), Peroxisomal | 2-hydroxyphytanoyl-CoA + H2O + NAD+ -> formyl-CoA + 2 H+ + NADH + pristanic acid | peroxisome | - | ALDH3A2 and HACL1 | 11591435
Fatty Acid Omega Oxidation (C16->W-Ohc16), Endoplasmatic Reticulum | NADPH + O2 + palmitate -> H2O + NADP+ + 16-hydroxyhexadecanoic acid | endoplasmic reticulum | - | CYP4F2 and CYP4F3 | 4703570, 9827430, 15060085
Fatty Acid Beta Oxidation (C17->C15), Mitochondrial | CoA + FAD + H2O + heptadecanoyl-CoA + NAD+ -> acetyl-CoA + FADH2 + H+ + NADH + pentadecanoyl-CoA | mitochondria | - | ACADVL and HADHA and HADHB | -
Beta Oxidation of Long Chain Fatty Acid (Odd Chain) | 6 CoA + 6 FAD + 6 H2O + 6 NAD+ + pentadecanoyl-CoA -> 6 acetyl-CoA + 6 FADH2 + 6 H+ + 6 NADH + propanoyl-CoA | mitochondria | 1.3.99.3 | ACADM or ACADS | 2565344
Fatty Acid Beta Oxidation (C15->C13), Mitochondrial | CoA + FAD + H2O + NAD+ + pentadecanoyl-CoA -> acetyl-CoA + FADH2 + H+ + NADH + Tridecanoyl Coenzyme A | mitochondria | - | ACADVL and HADHA and HADHB | -
Fatty Acid Beta Oxidation (C13->C11), Mitochondrial | CoA + FAD + H2O + NAD+ + Tridecanoyl Coenzyme A -> acetyl-CoA + FADH2 + H+ + NADH + Undecanoyl Coenzyme A | mitochondria | - | ACADVL and HADHA and HADHB | -
Fatty Acid Beta Oxidation (C11->C9), Mitochondrial | CoA + FAD + H2O + NAD+ + Undecanoyl Coenzyme A -> acetyl-CoA + FADH2 + H+ + NADH + Nonanoyl Coenzyme A | mitochondria | - | ACADM and ECHS1 and HADH and ACAA2 | -
Fatty Acid Beta Oxidation (C9->C7), Mitochondrial | CoA + FAD + H2O + NAD+ + Nonanoyl Coenzyme A -> acetyl-CoA + FADH2 + H+ + NADH + Heptanoyl Coenzyme A | mitochondria | - | ACADM and ECHS1 and HADH and ACAA2 | -
Fatty Acid Beta Oxidation (C7->C5), Mitochondrial | CoA + FAD + H2O + NAD+ + Heptanoyl Coenzyme A -> acetyl-CoA + FADH2 + H+ + NADH + Pentanoyl Coenzyme A | mitochondria | - | ACADM and ECHS1 and HADH and ACAA2 | -
Fatty Acid Beta Oxidation (C5->C3), Mitochondrial | CoA + FAD + H2O + NAD+ + Pentanoyl Coenzyme A -> acetyl-CoA + FADH2 + H+ + NADH + propanoyl-CoA | mitochondria | - | ACADS and ECHS1 and HADH and ACAA2 | -
Fatty Acid Beta Oxidation (C22:5->C22:6), Mitochondrial | (4Z,7Z,10Z,13Z,16Z)-docosapentaenoyl-CoA + FAD -> FADH2 + 2,4,7,10,13,16-Docosahexenoyl Coenzyme A | mitochondria | - | ACADVL | -
Fatty Acid Beta Oxidation (C22:6->C22:5), Mitochondrial | H+ + NADPH + 2,4,7,10,13,16-Docosahexenoyl Coenzyme A -> NADP+ + 3,7,10,13,16-Docosapentenoyl Coenzyme A | mitochondria | - | DECR1 | 7818482
Isomerization (C22:5), Mitochondrial | 3,7,10,13,16-Docosapentenoyl Coenzyme A -> 2,7,10,13,16-Docosapentenoyl Coenzyme A | mitochondria | - | ECI1 | -
Fatty Acid Beta Oxidation (C22:5->C20:4), Mitochondrial | CoA + H2O + NAD+ + 2,7,10,13,16-Docosapentenoyl Coenzyme A -> acetyl-CoA + H+ + NADH + 5,8,11,14-Eicosatetraenoyl Coenzyme A | mitochondria | - | HADHA and HADHB | 20195903, 20490924
Fatty Acid Beta Oxidation (C20:4->C18:4), Mitochondrial | CoA + FAD + H2O + NAD+ + 5,8,11,14-Eicosatetraenoyl Coenzyme A -> acetyl-CoA + FADH2 + H+ + NADH + 3,6,9,12-Octadecatetraenoyl Coenzyme A | mitochondria | - | ACADVL and HADHA and HADHB | 20195903, 20490924
Isomerization of (C18:4), Mitochondrial | 3,6,9,12-Octadecatetraenoyl Coenzyme A -> 2,6,9,12-Octadecatetraenoyl Coenzyme A | mitochondria | - | ECI1 | -
Fatty Acid Beta Oxidation (C18:4->C16:3), Mitochondrial | CoA + H2O + NAD+ + 2,6,9,12-Octadecatetraenoyl Coenzyme A -> acetyl-CoA + H+ + NADH + 4,7,10-Hexadecatrienoyl Coenzyme A | mitochondria | - | HADHA and HADHB | 20195903, 20490924
Fatty Acid Beta Oxidation (C22:6->C22:7), Mitochondrial | (4Z,7Z,10Z,13Z,16Z,19Z)-docosahexaenoyl-CoA + FAD -> FADH2 + 2,4,7,10,13,16,19-Docosaheptenoyl Coenzyme A | mitochondria | - | ACADVL | -
Fatty Acid Beta Oxidation (C22:7->C22:6), Mitochondrial | H+ + NADPH + 2,4,7,10,13,16,19-Docosaheptenoyl Coenzyme A -> NADP+ + 3,7,10,13,16,19-Docosahexenoyl Coenzyme A | mitochondria | - | DECR1 | 7818482
Isomerization (C22:6), Mitochondrial | 3,7,10,13,16,19-Docosahexenoyl Coenzyme A -> 2,7,10,13,16,19-Docosahexenoyl Coenzyme A | mitochondria | - | ECI1 | -
Fatty Acid Beta Oxidation (C22:6->C20:5), Mitochondrial | CoA + H2O + NAD+ + 2,7,10,13,16,19-Docosahexenoyl Coenzyme A -> acetyl-CoA + H+ + NADH + 5,8,11,14,17-Eicosapentenoyl Coenzyme A | mitochondria | - | ACADVL and HADHA and HADHB | 20195903, 20490924
Fatty Acid Beta Oxidation (C20:5->C18:5), Mitochondrial | CoA + FAD + H2O + NAD+ + 5,8,11,14,17-Eicosapentenoyl Coenzyme A -> acetyl-CoA + FADH2 + H+ + NADH + 3,6,9,12,15-Octadecapentenoyl Coenzyme A | mitochondria | - | ACADVL and HADHA and HADHB | 20195903, 20490924
Isomerization (C18:5), Mitochondrial | 3,6,9,12,15-Octadecapentenoyl Coenzyme A -> 2,6,9,12,15-Octadecapentenoyl Coenzyme A | mitochondria | - | ECI1 | -
Fatty Acid Beta Oxidation (C18:5->C16:4), Mitochondrial | CoA + H2O + NAD+ + 2,6,9,12,15-Octadecapentenoyl Coenzyme A -> acetyl-CoA + H+ + NADH + 4,7,10,13-Hexadecatetraenoyl Coenzyme A | mitochondria | - | ACADVL and HADHA and HADHB | 20195903, 20490924
Hydrolysis of 5, 8, 11, 14, 17-Eicosapentenoylcoa to 5, 8, 11, 14, 17-Eicosapentenoic Acid | H2O + 5,8,11,14,17-Eicosapentenoyl Coenzyme A -> CoA + H+ + 5,8,11,14,17-Eicosapentenoic Acid | mitochondria | 3.1.2.2 | ACOT7 or ACOT8 or ACOT13 or ACOT2 | 11755680
Fatty Acid Beta Oxidation (C24:1->C22:1), Peroxisomal | (15Z)-tetracosenoyl-CoA + CoA + H2O + NAD+ + O2 -> acetyl-CoA + H+ + H2O2 + NADH + 13-Docosenoyl Coenzyme A | peroxisome | - | ACAA1 and EHHADH and HSD17B4 and ACOX1 | 20626744
Fatty Acid Beta Oxidation (C22:1->C20:1), Peroxisomal | CoA + H2O + NAD+ + O2 + 13-Docosenoyl Coenzyme A -> acetyl-CoA + H+ + H2O2 + NADH + 11-Eicosenoyl Coenzyme A | peroxisome | - | ACAA1 and EHHADH and HSD17B4 and ACOX1 | 20626744
Fatty Acid Beta Xoidation (C20:1->C18:1), Peroxisomal | CoA + H2O + NAD+ + O2 + 11-Eicosenoyl Coenzyme A -> acetyl-CoA + H+ + H2O2 + NADH + 9-Octadecenoyl Coenzyme A | peroxisome | - | ACAA1 and EHHADH and HSD17B4 and ACOX1 | 20626744, 3821403
Fatty Acid Beta Xoidation (C18:1->C16:1), Peroxisomal | CoA + H2O + NAD+ + O2 + 9-Octadecenoyl Coenzyme A -> acetyl-CoA + H+ + H2O2 + NADH + 7-Hexadecenoyl Coenzyme A | peroxisome | - | ACAA1 and EHHADH and HSD17B4 and ACOX1 | 10709653, 11296696, 11330072, 16766224, 3821403
Fatty Acid Beta Xoidation (C16:1->C14:1), Peroxisomal | CoA + H2O + NAD+ + O2 + 7-Hexadecenoyl Coenzyme A -> acetyl-CoA + H+ + H2O2 + NADH + 5-Tetradecenoyl Coenzyme A | peroxisome | - | ACAA1 and EHHADH and HSD17B4 and ACOX1 | 10709653, 11296696, 11330072, 16766224
Fatty Acid Beta Xoidation (C14:1->C12:1), Peroxisomal | CoA + H2O + NAD+ + O2 + 5-Tetradecenoyl Coenzyme A -> (3Z)-dodecenoyl-CoA + acetyl-CoA + H+ + H2O2 + NADH | peroxisome | - | ACAA1 and EHHADH and HSD17B4 and ACOX1 | 10709653, 11296696, 11330072, 16766224
Fatty Acid Beta Oxidation (C5->C5Oh), Mitochondrial | 3-methylcrotonyl-CoA + H2O -> 3-Hydroxyisovaleryl Coenzyme A | mitochondria | - | - | -
Transport of 3-Hydroxyisovalerylcoa from Mitochondria into the Cytosol | 3-Hydroxyisovaleryl Coenzyme A [mitochondria] <-> 3-Hydroxyisovaleryl Coenzyme A [cytosol] | several | - | DBI | 20511713, 11859412, 16908521, 8001684
Fatty Acid Beta Oxidation (C9Br->C7Br), Mitochondrial | CoA + FAD + H2O + NAD+ + 4,8 Dimethylnonanoyl Coenzyme A -> acetyl-CoA + FADH2 + 3 H+ + NADH + 2,6-Dimethyl Heptanoyl Coenzyme A | mitochondria | - | - | 9469587, 9714723, 11591435
Fatty Acid Beta Oxidation Trans (C18:2->C16:2), Mitochondrial | (6Z,9Z)-octadecadienoyl-CoA + CoA + FAD + H2O + NAD+ -> acetyl-CoA + FADH2 + H+ + NADH + Trans7,10-Hexadecadienoyl Coenzyme A | mitochondria | - | ACADVL and HADHA and HADHB | 20195903, 20490924
Fatty Acid Beta Oxidation (C16:2->C16:2Oh), Mitochondrial | FAD + H2O + Trans7,10-Hexadecadienoyl Coenzyme A -> FADH2 + 3-Hydroxy Trans7,10-Hexadecadienoyl Coenzyme A | mitochondria | - | ACADVL and HADHA | 21281499
Transport of 3-Hydroxy Trans7, 10-Hexadecadienoylcoa from Mitochondria into Cytosol | 3-Hydroxy Trans7,10-Hexadecadienoyl Coenzyme A [mitochondria] <-> 3-Hydroxy Trans7,10-Hexadecadienoyl Coenzyme A [cytosol] | several | - | DBI | 20511713, 11859412, 16908521, 8001684
Fatty Acid Beta Oxidation Trans (C16:2->C14:2), Mitochondrial | CoA + FAD + H2O + NAD+ + Trans7,10-Hexadecadienoyl Coenzyme A -> acetyl-CoA + FADH2 + H+ + NADH + Trans5,8Tetradecadienoyl Coenzyme A | mitochondria | - | ACADVL and HADHA and HADHB | 20195903, 20490924
Fatty Acid Beta Oxidation (C14:2->C14:2Oh), Mitochondrial | FAD + H2O + Trans5,8Tetradecadienoyl Coenzyme A -> FADH2 + 3-Hydroxy Trans5,8Tetradecadienoyl Coenzyme A | mitochondria | - | ACADVL and HADHA | 21281499
Transport of 3-Hydroxytetradeca Dienoyl Coenzyme A from Mitochondria into Cytosol | 3-Hydroxy Trans5,8Tetradecadienoyl Coenzyme A [mitochondria] <-> 3-Hydroxy Trans5,8Tetradecadienoyl Coenzyme A [cytosol] | several | - | DBI | 20511713, 11859412, 16908521, 8001684
Fatty Acid Beta Oxidation Trans (C14:2->C12:2), Mitochondrial | CoA + FAD + H2O + NAD+ + Trans5,8Tetradecadienoyl Coenzyme A -> acetyl-CoA + FADH2 + H+ + NADH + Trans3,6Dodecadienoyl Coenzyme A | mitochondria | - | ACADVL and HADHA and HADHB | 20195903, 20490924
Isomerization Trans (C12:2), Mitochondrial | Trans3,6Dodecadienoyl Coenzyme A -> Trans2,6Dodecadienoyl Coenzyme A | mitochondria | - | ECI1 | -
Fatty Acid Beta Oxidation Trans (C12:2->C10:1), Mitochondrial | CoA + H2O + NAD+ + Trans2,6Dodecadienoyl Coenzyme A -> acetyl-CoA + H+ + NADH + Trans4Decenoyl Coenzyme A | mitochondria | - | ECHS1 and HADH and ACAA2 | 20195903, 20490924
Fatty Acid Beta Oxidation Trans (C10:1->C10:2), Mitochondrial | FAD + Trans4Decenoyl Coenzyme A -> FADH2 + Cis2Trans4Decadienoyl Coenzyme A | mitochondria | - | ACADM | 15337167
Fatty Acid Beta Oxidation Trans (C10:2->C10:1), Mitochondrial | H+ + NADPH + Cis2Trans4Decadienoyl Coenzyme A -> NADP+ + trans-3-decenoyl-CoA | mitochondria | - | DECR1 | 7818482
Hydrolysis of Trans7, 10-Hexadecadienoylcoa to 7Z, 10Z-Hexadecadienoic Acid | H2O + Trans7,10-Hexadecadienoyl Coenzyme A -> CoA + H+ + 7Z,10Z-Hexadecadienoic Acid | mitochondria | 3.1.2.2 | ACOT7 or ACOT8 or ACOT13 or ACOT2 | 11755680
Transport of Glutaryl Coenzyme A from Mitochondria into Cytosol | glutaryl-CoA [mitochondria] <-> glutaryl-CoA [cytosol] | several | - | DBI | 20511713, 11859412, 16908521, 8001684
Transport of Isovaleryl Coenzyme A from Mitochondria into Cytosol | isovaleryl-CoA [mitochondria] -> isovaleryl-CoA [cytosol] | several | - | DBI | 20511713, 11859412, 16908521, 8001684
Uptake of Vaccenic Acid | ATP [cytosol] + cis-vaccenic acid [extracellular] + CoA [cytosol] -> AMP [cytosol] + PPi [cytosol] + 11-Octadecenoyl Coenzyme A [cytosol] | several | - | SLC27A5 or SLC27A6 or SLC27A1 or SLC27A2 or SLC27A3 or SLC27A4 or ENSG00000263163 | 16868315, 17901542, 17495600
Activation of Succinate | ATP + CoA + succinate -> AMP + PPi + succinyl-CoA | cytosol | - | - | -
Acylcoa Hydrolase, Cis, Cis-11, 14-Eicosadienoyl Coenzyme A | (11Z,14Z)-eicosadienoyl-CoA + H2O -> CoA + H+ + Cis,Cis-11,14-Eicosadienoic Acid | cytosol | 3.1.2.2 | - | -
Acylcoa Hydrolase, Cytosolic | H2O + hexanoyl-CoA <-> CoA + H+ + Hexanoate (N-C6:0) | cytosol | 3.1.2.2 | - | -
Hydrolysis of Tetradecadienoyl Coenzyme A to Cis-5, 8-Tetradecadienoic Acid | H2O + Tetradecadienoyl Coenzyme A -> CoA + H+ + Cia-5,8, Tetradecadienoic Acid | cytosol | 3.1.2.2 | - | -
Hydrolysis of Fatty Acyl Coenzyme A (14:1) | H2O + Tetradecenoyl Coenzyme A (N-C14:1) -> (9E)-tetradecenoic acid + CoA + H+ | cytosol | - | ACOT1 | -
Formation of Hexanoic Acid | H2O + hexanoyl-CoA -> CoA + H+ + hexanoic acid | cytosol | - | - | 8371066
Formation of 5-Hydroxy-Hexanoate | H+ + hexanoic acid + NADPH + O2 -> H2O + NADP+ + 5-Hydroxyhexanoic Acid | cytosol | - | - | 8371066
Formation of 7-Hydroxy-Octanoate | H+ + NADPH + O2 + octanoic acid -> H2O + NADP+ + 7-Hydroxy-Octanoate | cytosol | - | - | 8799296, 2094705
Formation of Ethylmalonyl Coa | butyryl-CoA + CO2 -> H+ + Ethylmalonyl Coenzyme A | cytosol | - | - | 500826, 8283379, 22133302, 8725270
Formation of Ethylmalonic Acid | H2O + Ethylmalonyl Coenzyme A -> CoA + H+ + Ethylmalonic Acid | cytosol | - | - | 500826, 8283379, 22133302, 8725270
Formation of Methyl-Succinyl Coa | Ethylmalonyl Coenzyme A -> Methyl-Succinyl Coenzyme A | cytosol | 1.1.1.27 | - | 8799296, 2094705
Formation of Methyl-Succinate | H2O + Methyl-Succinyl Coenzyme A -> CoA + H+ + Methyl-Succinate | cytosol | - | - | 8799296, 2094705
Dehydrogenation of Heptadecanoyl Coa | FAD + heptadecanoyl-CoA -> FADH2 + Trans-Delta-2-Heptadecanoyl Coenzyme A | mitochondria | 1.3.8.8 | ACADL | -
Hydrolysis of Heptadecenoyl Coa | H2O + Trans-Delta-2-Heptadecanoyl Coenzyme A -> CoA + H+ + Trans-Delta-2-Heptadecanoic Acid | mitochondria | 3.1.2.2 | ACOT7 or ACOT8 or ACOT13 or ACOT2 | 11755680
Hydrolysis of Trans, Cis, Cis-2, 11, 14-Eicosatrienoyl Coenzyme A to Trans, Cis, Cis-2, 11, 14-Eicosatrienoic Acid | H2O + trans,cis,cis-2,11,14-eicosatrienoyl-CoA -> CoA + H+ + Trans,Cis,Cis-2,11,14-Eicosatrienoic Acid | cytosol | 3.1.2.2 | ACOT7 or ACOT13 or ACOT11 or ACOT1 | 11755680
Electron Transfer Flavoprotein | FADH2 + Electron Transfer Flavoprotein Oxidized -> FAD + Electron Transfer Flavoprotein Reduced | mitochondria | - | ETFB and ETFA | 3170610, 7601336
Electron Transfer Flavoprotein-Ubiquinone Oxidoreductase | ubiquinone + Electron Transfer Flavoprotein Reduced -> ubiquinol + Electron Transfer Flavoprotein Oxidized | mitochondria | 1.5.5.1 | ETFDH | 10444348, 12049629
Peroxisomal Acyl Coenzyme A Thioesterase | H2O + phytanoyl-CoA -> CoA + H+ + Phytanate | peroxisome | - | ACOT2 | 10944470
Fatty Acid Activation (C16Br), Peroxisomal | ATP + CoA + Phytanate -> AMP + phytanoyl-CoA + PPi | peroxisome | - | SLC27A2 | 11591435
Boundary reactions, cytosol, closed by default: Decenoyl Coenzyme A; Octenoyl Coenzyme A; (2E)-dodecenoyl-CoA; Decadienoyl Coenzyme A; Octadecenoyl Coenzyme A; Tetradecadienoyl Coenzyme A; Tetradecenoyl Coenzyme A.
Boundary reactions, extracellular, both ways: Cis,Cis-11,14-Eicosadienoic Acid.